One subsystem of Path2Models BMID000000142501, a genome-scale metabolic model of Chlamydia trachomatis serovar G (strain G/11074): 13 reactions and 6 genes.
The model assigns no subsystems; reactions are grouped by the KEGG pathway of their KEGG reaction, so a group may be only a fragment of its pathway. Arrows are two-way because the pipeline did not curate directions.

1. dihydrofolate:NAD+ oxidoreductase, EC 1.5.1.3
   H(+) + NADH(2-) + folate <-> dihydrofolate(2-) + NAD(+)  (intracellular)
   Genes: G11074_03215
   KEGG R02235

2. 5,6,7,8-tetrahydrofolate:NAD+ oxidoreductase, EC 1.5.1.3
   H(+) + NADH(2-) + dihydrofolate(2-) <-> (6S)-5,6,7,8-tetrahydrofolate + NAD(+)  (intracellular)
   Genes: G11074_03215
   KEGG R00936

3. 5,6,7,8-tetrahydrofolate:NAD+ oxidoreductase, EC 1.5.1.3
   2 H(+) + 2 NADH(2-) + folate <-> (6S)-5,6,7,8-tetrahydrofolate + 2 NAD(+)  (intracellular)
   Genes: G11074_03215
   KEGG R00937

4. 5,6,7,8-tetrahydrofolate:NADP+ oxidoreductase, EC 1.5.1.3
   H(+) + dihydrofolate(2-) + NADPH <-> NADP(+) + (6S)-5,6,7,8-tetrahydrofolate  (intracellular)
   Genes: G11074_03215 or MetaCyc_GJU4_645_MONOMER
   KEGG R00939

5. dihydrofolate:NADP+ oxidoreductase, EC 1.5.1.3
   H(+) + NADPH + folate <-> dihydrofolate(2-) + NADP(+)  (intracellular)
   Genes: G11074_03215
   KEGG R02236

6. 7,8-dihydropteroate:L-glutamate ligase (ADP-forming), EC 6.3.2.12, 6.3.2.17
   H(+) + dihydrofolate(2-) + ADP + phosphate <-> ATP + L-glutamate + 7,8-dihydropteroate  (intracellular)
   KEGG R02237

7. 2-amino-4-hydroxy-6-hydroxymethyl-7,8-dihydropteridine-diphosphate:4-aminobenzoate 2-amino-4-hydroxydihydropteridine-6-methenyltransferase, EC 2.5.1.15
   2-Amino-4-hydroxy-6-hydroxymethyl-7,8-dihydropteridine diphosphate + 4-aminobenzoate <-> diphosphate(3-) + 7,8-dihydropteroate  (intracellular)
   Genes: G11074_03220
   KEGG R03067

8. 2-amino-4-hydroxy-6-hydroxymethyl-7,8-dihydropteridine:4-aminobenzoate 2-amino-4-hydroxydihydropteridine-6-methenyltransferase, EC 2.5.1.15
   H2O + 7,8-dihydropteroate <-> 4-aminobenzoate + 2-amino-6-(hydroxymethyl)-7,8-dihydropteridin-4-ol  (intracellular)
   Genes: G11074_03220
   KEGG R03066

9. ATP:2-amino-4-hydroxy-6-hydroxymethyl-7,8-dihydropteridine 6'-pyrophosphotransferase, EC 2.7.6.3
   H(+) + 2-Amino-4-hydroxy-6-hydroxymethyl-7,8-dihydropteridine diphosphate + AMP <-> ATP + 2-amino-6-(hydroxymethyl)-7,8-dihydropteridin-4-ol  (intracellular)
   Genes: G11074_03220 or MetaCyc_GJU4_646_MONOMER
   KEGG R03503

10. 2-amino-4-hydroxy-6-(D-erythro-1,2,3-trihydroxypropyl)-7,8-dihydropteridine glycolaldehyde-lyase, EC 4.1.2.25
   7,8-dihydroneopterin <-> glycolaldehyde + 2-amino-6-(hydroxymethyl)-7,8-dihydropteridin-4-ol  (intracellular)
   Genes: G11074_03225 or MetaCyc_GJU4_647_MONOMER
   KEGG R03504

11. R04638, EC 3.6.1.-, 3.6.1.n4
   H2O + 7,8-dihydroneopterin 3'-triphosphate(4-) <-> H(+) + diphosphate(3-) + 7,8-dihydroneopterin 3'-phosphate(2-)  (intracellular)
   KEGG R04638

12. R04621, EC 3.6.1.-
   phosphate + 7,8-dihydroneopterin <-> 7,8-dihydroneopterin 3'-phosphate(2-) + H2O  (intracellular)
   KEGG R04621

13. 5,6,7,8-tetrahydrofolate:NADP+ oxidoreductase, EC 1.5.1.3
   2 H(+) + 2 NADPH + folate <-> 2 NADP(+) + (6S)-5,6,7,8-tetrahydrofolate  (intracellular)
   Genes: G11074_03215
   KEGG R00940

Subsystem: Folate biosynthesis